Galactose metabolism in Homo sapiens
Subsystem of blankName (saracardoso/Metabolic_Models), a genome-scale metabolic model of Homo sapiens. It holds 21 reactions and 29 genes.

- ATP + galactose → ADP + alpha-D-galactose-1-phosphate + H+ in the cytosol. MAR04130 (EC 2.7.1.6), encoded by GALK1 or GALK2. MetaNetX MNXR99985.
- glucose-1-phosphate + UDP-galactose ⇌ alpha-D-galactose-1-phosphate + UDP-glucose in the cytosol. MAR04131 (EC 2.7.7.12), encoded by GALT. KEGG R00955; MetaNetX MNXR105090.
- alpha-D-galactose-1-phosphate + H+ + UTP → PPi + UDP-galactose in the cytosol. MAR08767 (EC 2.7.7.12), encoded by GALT. KEGG R00502; MetaNetX MNXR100027.
- UDP-galactose → UDP-glucose in the cytosol. MAR04128 (EC 5.1.3.2), encoded by GALE. PMID 191453, 845161. KEGG R00291; MetaNetX MNXR105057. Closed in the default model.
- galactose-1-phosphate + UDP-glucose → glucose-1-phosphate + UDP-galactose in the cytosol. MAR04132 (EC 2.7.7.12), encoded by GALT. PMID 10993714. KEGG R00955; MetaNetX MNXR105090.
- glucose-1-phosphate + H+ + UTP → PPi + UDP-glucose in the cytosol. MAR03944 (EC 2.7.7.9), encoded by UGP2. PMID 223665, 4433565, 4436332, 6318818, 6320876, 8612650. KEGG R00289; MetaNetX MNXR100022.
- H2O + sucrose → fructose + glucose in the extracellular. MAR04303 (EC 3.2.1.10, 3.2.1.20, 3.2.1.48), encoded by SI or GAA or GANC or MGAM. PMID 12055199. KEGG R00801; MetaNetX MNXR104638.
- 3-keto-beta-D-galactose + glucose ⇌ 3-ketolactose + H2O in the extracellular. MAR04832 (EC 3.2.1.23), encoded by LCT and GLB1L and GLB1 and TMPPE. PMID 3109378. KEGG R04783; MetaNetX MNXR105374, MNXR109113.
- lactose + NAD+ ⇌ 3-ketolactose + H+ + NADH in the extracellular. MAR04831 (EC 1.1.99.13), no gene assigned. KEGG R01680; MetaNetX MNXR107115.
- ATP + galactose → ADP + galactose-1-phosphate + H+ in the cytosol. MAR04414 (EC 2.7.1.6), encoded by GALK1 or GALK2 or FAM227B. PMID 8908517. KEGG R01092; MetaNetX MNXR99985.
- H2O + lactose → galactose + glucose in the extracellular. MAR04415 (EC 3.2.1.23, 3.2.1.108), encoded by LCT and GLB1L and GLB1 and TMPPE. PMID 6786877. KEGG R01100; MetaNetX MNXR101000.
- galactosylglycerol + H2O → galactose + glycerol in the extracellular. MAR04416 (EC 3.2.1.22, 3.2.1.23), encoded by GLA or GLB1 or RPL36A. PMID 3569296. KEGG R01104; MetaNetX MNXR100115. Closed in the default model.
- glucose + UDP-galactose → H+ + lactose + UDP in the Golgi apparatus. MAR07674 (EC 2.4.1.22), encoded by B4GALT1 or B4GALT2 or LALBA. KEGG R00503; MetaNetX MNXR105080. Closed in the default model.
- ATP + D-tagatose → ADP + D-tagatose-6-phosphate + H+ in the cytosol. MAR08761 (EC 2.7.1.3), encoded by KHK. KEGG R02927; MetaNetX MNXR100938. Closed in the default model.
- CDP + H+ + tagatose-1,6-bisphosphate ⇌ CTP + D-tagatose-6-phosphate in the cytosol. MAR04774 (EC 2.7.1.11), encoded by PFKP or PFKL or PFKM. PMID 131802, 1810251, 193556, 2987258, 6091737. KEGG R03237; MetaNetX MNXR105355, MNXR108039.
- D-tagatose-6-phosphate + ITP ⇌ H+ + IDP + tagatose-1,6-bisphosphate in the cytosol. MAR04775 (EC 2.7.1.11), encoded by PFKP or PFKL or PFKM. PMID 131802, 1810251. KEGG R03239; MetaNetX MNXR105356, MNXR108041.
- D-tagatose-6-phosphate → DHAP + glyceraldehyde in the cytosol. MAR08762 (EC 4.1.2.13), encoded by ALDOC or ALDOB or ALDOA or LOC112694756. MetaNetX MNXR99466. Closed in the default model.
- H2O + lactose → galactose + glucose in the lysosome. MAR08764 (EC 3.2.1.108), encoded by LCT. KEGG R06114; MetaNetX MNXR101000. Closed in the default model.
- galactose + H+ + NADPH ⇌ galactitol + NADP+ in the cytosol. MAR08766 (EC 1.1.1.21), encoded by AKR1B1 or AKR1B10. KEGG R01095; MetaNetX MNXR100012.
- ATP + D-tagatose → ADP + H+ + D-Tagatose 1-Phosphate in the cytosol. Ketohexokinase (D-Tagatose) (EC 2.7.1.3), encoded by KHK. PMID 2996495, 6284103, 6298387. MetaNetX MNXR100938. Closed in the default model.
- D-Tagatose 1-Phosphate → DHAP + glyceraldehyde in the cytosol. D-Tagatose 1-Phosphate D-Glyceraldehyde-3-Phosphate-Lyase (EC 4.1.2.13), encoded by ALDOB. PMID 2996495, 6284103, 6298387. MetaNetX MNXR99463. Closed in the default model.